Cardiolipin Biosynthesis CL(i-14:0/i-15:0/i-22:0/a-15:0)[rac] (PW599436)

Organism: Bos taurus
Category: Metabolic
Propagated by homology from PW450595

Summary
Cardiolipin (CL) is an important component of the inner mitochondrial membrane where it constitutes about 20% of the total lipid composition. It is essential for the optimal function of numerous enzymes that are involved in mitochondrial energy metabolism (Wikipedia). Cardiolipin biosynthesis occurs mainly in the mitochondria, but there also exists an alternative synthesis route for CDP-diacylglycerol that takes place in the endoplasmic reticulum. This second route may supplement this pathway. All membrane-localized enzymes are coloured dark green in the image. First, dihydroxyacetone phosphate (or glycerone phosphate) from glycolysis is used by the cytosolic enzyme glycerol-3-phosphate dehydrogenase [NAD(+)] to synthesize sn-glycerol 3-phosphate. Second, the mitochondrial outer membrane enzyme glycerol-3-phosphate acyltransferase esterifies an acyl-group to the sn-1 position of sn-glycerol 3-phosphate to form 1-acyl-sn-glycerol 3-phosphate (lysophosphatidic acid or LPA). Third, the enzyme 1-acyl-sn-glycerol-3-phosphate acyltransferase converts LPA into phosphatidic acid (PA or 1,2-diacyl-sn-glycerol 3-phosphate) by esterifying an acyl-group to the sn-2 position of the glycerol backbone. PA is then transferred to the inner mitochondrial membrane to continue cardiolipin synthesis. Fourth, magnesium-dependent phosphatidate cytidylyltransferase catalyzes the conversion of PA into CDP-diacylglycerol. Fifth, CDP-diacylglycerol--glycerol-3-phosphate 3-phosphatidyltransferase synthesizes phosphatidylglycerophosphate (PGP). Sixth, phosphatidylglycerophosphatase and protein-tyrosine phosphatase dephosphorylates PGP to form phosphatidylglycerol (PG). Last, cardiolipin synthase catalyzes the synthesis of cardiolipin by transferring a phosphatidyl group from a second CDP-diacylglycerol to PG. It requires a divalent metal cation cofactor.

Reactions among these elements
1. Dihydroxyacetone phosphate + NADH => Glycerol 3-phosphate + NAD; catalyst: Glycerol-3-phosphate dehydrogenase [NAD(+)], cytoplasmic (GPD1)
2. Isotetradecanoyl-CoA + Glycerol 3-phosphate => Coenzyme A + LysoPA(i-14:0/0:0); catalyst: Glycerol-3-phosphate acyltransferase
3. LysoPA(i-14:0/0:0) + Isopentadecanoyl-CoA => PA(i-14:0/i-15:0) + Coenzyme A; catalyst: 1-Acyl-sn-glycerol-3-phosphate acyltransferase epsilon
4. Cytidine triphosphate + PA(i-14:0/i-15:0) => Pyrophosphate + CDP-DG(i-14:0/i-15:0); catalyst: Phosphatidate cytidylyltransferase 2
5. CDP-DG(i-14:0/i-15:0) + Glycerol 3-phosphate => PGP(i-14:0/i-15:0) + Cytidine monophosphate; catalyst: CDP-diacylglycerol--glycerol-3-phosphate 3-phosphatidyltransferase, mitochondrial

Proteins
Glycerol-3-phosphate dehydrogenase [NAD(+)], cytoplasmic (GPD1, Q5EA88); Glycerol-3-phosphate dehydrogenase [NAD(+)], cytoplasmic (GPD1, Q2HJE6); Phosphatidate cytidylyltransferase 2 (CDS2, A0JNC1); CDP-diacylglycerol--glycerol-3-phosphate 3-phosphatidyltransferase, mitochondrial (PGS1, Q2KJ28); Glycerol-3-phosphate acyltransferase; 1-Acyl-sn-glycerol-3-phosphate acyltransferase epsilon; Phosphatidylglycerophosphatase and protein-tyrosine phosphatase 1; Cardiolipin synthase

Genes in the diagram
GPAM, AGPAT4, PTPMT1, CRLS1

Metabolites
CDP-DG(i-14:0/i-15:0); CDP-DG(i-22:0/a-15:0); Coenzyme A; Cytidine monophosphate; Cytidine triphosphate; Dihydroxyacetone phosphate; Glycerol 3-phosphate; Hydrogen Ion; Isopentadecanoyl-CoA; Isotetradecanoyl-CoA; LysoPA(i-14:0/0:0); NAD; NADH; PA(i-14:0/i-15:0); PG(16:0/16:0); PGP(i-14:0/i-15:0); Phosphate; Pyrophosphate; Water